Bacterial secretion system - Alteromonas sp. RW2A1
KEGG pathway altr03070
Organism: Alteromonas sp. RW2A1 (Prokaryotes > Bacteria > other Gammaproteobacteria > Alteromonas)
Derived from the reference map by orthology, which does not show that the pathway is active here.
Class: Environmental Information Processing > Membrane transport

Genes:
BM528_03020: outer membrane channel protein TolC [K12340]
BM528_17395: type II secretion system protein GspD [K02453]
BM528_17390: type II secretion system protein GspC [K02452]
BM528_17405: type II secretion system protein GspF [K02455]
BM528_17410: type II secretion system protein GspG [K02456]
BM528_17415: type II secretion system protein GspH [K02457]
BM528_17420: type II secretion system protein GspI [K02458]
BM528_17425: type II secretion system protein GspJ [K02459]
BM528_17430: general secretion pathway protein GspK [K02460]
BM528_17435: type II secretion system protein GspL [K02461]
BM528_17440: general secretion pathway protein GspM [K02462]
BM528_17400: type II secretion system protein GspE [K02454; EC 7.4.2.8]
BM528_12780: protein-export membrane protein SecD [K03072]
BM528_12775: protein-export membrane protein SecF [K03074]
BM528_16535: preprotein translocase subunit SecE [K03073]
BM528_06045: preprotein translocase subunit SecG [K03075]
BM528_15950: preprotein translocase subunit SecY [K03076]
BM528_12785: preprotein translocase subunit YajC [K03210]
BM528_18045: membrane protein insertase YidC [K03217]
BM528_13910: preprotein translocase subunit SecA [K03070; EC 7.4.2.8]
BM528_16335: signal recognition particle-docking protein FtsY [K03110]
BM528_02320: protein-export chaperone SecB [K03071]
BM528_08370: signal recognition particle protein [K03106; EC 3.6.5.4]
BM528_02410: Sec-independent protein translocase TatA [K03116]
BM528_02415: twin arginine-targeting protein translocase TatB [K03117]
BM528_02420: twin arginine-targeting protein translocase TatC [K03118]
